AGORA2 Escherichia coli 90 0039: Terpenoid backbone biosynthesis
Organism: Escherichia coli 90 0039
20 reactions and 17 genes.

1. 1-deoxy-D-xylulose 5-phosphate synthase, EC 4.1.3.37
   Glyceraldehyde 3-phosphate + proton + Pyruvate -> Carbon dioxide + 1-deoxy-D-xylulose 5-phosphate  (cytosol)
   Genes: 1005401.3.471.peg

2. 1-deoxy-D-xylulose reductoisomerase, reversible, EC 1.1.1.267
   1-deoxy-D-xylulose 5-phosphate + proton + Nicotinamide adenine dinucleotide phosphate - reduced <-> 2-C-methyl-D-erythritol 4-phosphate + Nicotinamide adenine dinucleotide phosphate  (cytosol)
   Genes: BC82_RS24775 or WP_000811924.1

3. 2-C-methyl-D-erythritol 4-phosphate cytidylyltransferase, EC 2.7.7.60
   2-C-methyl-D-erythritol 4-phosphate + CTP + proton -> 4-(cytidine 5-diphospho)-2-C-methyl-D-erythritol + Diphosphate  (cytosol)
   Genes: BC82_RS09385 or WP_000246158.1

4. 4-(cytidine 5-diphospho)-2-C-methyl-D-erythritol kinase, EC 2.7.1.148
   4-(cytidine 5-diphospho)-2-C-methyl-D-erythritol + ATP -> 2-phospho-4-(cytidine 5-diphospho)-2-C-methyl-D-erythritol + ADP + proton  (cytosol)
   Genes: BC82_RS17820

5. 2-C-methyl-D-erythritol 2,4-cyclodiphosphate synthase, EC 4.6.1.12
   2-phospho-4-(cytidine 5-diphospho)-2-C-methyl-D-erythritol -> 2-C-methyl-D-erythritol 2,4-cyclodiphosphate + CMP  (cytosol)
   Genes: BC82_RS09390 or WP_001219242.1

6. 2C-methyl-D-erythritol 2,4 cyclodiphosphate dehydratase, EC 1.17.7.1
   2-C-methyl-D-erythritol 2,4-cyclodiphosphate + Nicotinamide adenine dinucleotide - reduced -> 1-hydroxy-2-methyl-2-(E)-butenyl 4-diphosphate + Water + Nicotinamide adenine dinucleotide  (cytosol)
   Genes: BC82_RS10485

7. 1-hydroxy-2-methyl-2-(E)-butenyl 4-diphosphate reductase (dmpp), EC 1.17.1.2
   1-hydroxy-2-methyl-2-(E)-butenyl 4-diphosphate + proton + Nicotinamide adenine dinucleotide - reduced -> Dimethylallyl diphosphate + Water + Nicotinamide adenine dinucleotide  (cytosol)
   Genes: WP_001166395.1 or BC82_RS00970

8. Dimethylallyl-diphosphate:aspulvinone-E dimethylallyltransferase
   Aspulvinone E + 2 Dimethylallyl diphosphate <-> Aspulvinone H + 2 Diphosphate  (cytosol)
   Genes: BC82_RS02830

9. 4-hydroxy-3-methylbut-2-enyl diphosphate reductase (NADP), reversible, EC 1.17.1.2
   1-hydroxy-2-methyl-2-(E)-butenyl 4-diphosphate + proton + Nicotinamide adenine dinucleotide phosphate - reduced <-> Dimethylallyl diphosphate + Water + Nicotinamide adenine dinucleotide phosphate  (cytosol)
   Genes: WP_001166395.1 or BC82_RS00970

10. dimethylallyl-diphosphate:leachianone-G 2-dimethylallyltransferase
   Dimethylallyl diphosphate + Leachianone G <-> Diphosphate + Sophoraflavanone G  (cytosol)
   Genes: BC82_RS02105

11. dimethylallyl-diphosphate:naringenin 8-dimethylallyltransferase
   Dimethylallyl diphosphate + Naringenin <-> Flavaprenin + Diphosphate  (cytosol)
   Genes: BC82_RS03395

12. 1-hydroxy-2-methyl-2-(E)-butenyl 4-diphosphate reductase (ipdp), EC 1.17.1.2
   1-hydroxy-2-methyl-2-(E)-butenyl 4-diphosphate + proton + Nicotinamide adenine dinucleotide - reduced -> Water + Isopentenyl diphosphate + Nicotinamide adenine dinucleotide  (cytosol)
   Genes: WP_001166395.1 or BC82_RS00970

13. geranylgeranyltranstransferase, EC 2.5.1.81
   2-trans,6-trans,10-trans-geranylgeranyl diphosphate(3-) + Isopentenyl diphosphate -> all-trans-Pentaprenyl diphosphate + Diphosphate  (cytosol)
   Genes: BC82_RS07170 or WP_001047341.1

14. trans-pentaprenyltranstransferase, EC 2.5.1.90
   Isopentenyl diphosphate + all-trans-Pentaprenyl diphosphate -> all-trans-Hexaprenyl diphosphate + Diphosphate  (cytosol)
   Genes: WP_001047341.1 or BC82_RS07170

15. trans-hexaprenyltranstransferase, EC 2.5.1.30
   all-trans-Hexaprenyl diphosphate + Isopentenyl diphosphate -> all-trans-Heptaprenyl diphosphate + Diphosphate  (cytosol)
   Genes: WP_001047341.1 or BC82_RS07170

16. all-trans-Heptaprenyltransferase, EC 2.5.1.90
   all-trans-Heptaprenyl diphosphate + Isopentenyl diphosphate -> all-trans-Octaprenyl diphosphate + Diphosphate  (cytosol)
   Genes: WP_001047341.1 or BC82_RS07170

17. prenyl transferase, EC 2.5.1.30
   Farnesyl diphosphate + 4 Isopentenyl diphosphate -> all-trans-Heptaprenyl diphosphate + 4 Diphosphate  (cytosol)

18. isopentenyl-diphosphateNAD(P)+ oxidoreductase, EC 1.17.1.2
   1-hydroxy-2-methyl-2-(E)-butenyl 4-diphosphate + proton + Nicotinamide adenine dinucleotide phosphate - reduced -> Water + Isopentenyl diphosphate + Nicotinamide adenine dinucleotide phosphate  (cytosol)
   Genes: WP_001166395.1 or BC82_RS00970

19. S-prenyl-L-cysteine:oxygen oxidoreductase
   Water + O2 + Prenyl-L-cysteine -> L-cysteine + Hydrogen peroxide + Prenal  (cytosol)
   Genes: WP_001301936.1

20. solanesyl-diphosphate:4-hydroxybenzoate nonaprenyltransferase
   4-hydroxybenzoate + all-trans-Nonaprenyl diphosphate; solanesyl diphosphate <-> Nonaprenyl-4-hydroxybenzoate + Diphosphate  (cytosol)
   Genes: BC82_RS02830

Genes: BC82_RS17820, BC82_RS02830, WP_001166395.1, BC82_RS00970, BC82_RS24775, WP_000811924.1, 1005401.3.471.peg, BC82_RS07170, WP_001047341.1, BC82_RS02105, BC82_RS10485, BC82_RS09390, WP_001219242.1, BC82_RS09385, WP_000246158.1, BC82_RS03395, WP_001301936.1